# Caprolactam degradation - Klebsiella variicola KP5-1
KEGG pathway kpk00930
Organism: Klebsiella variicola KP5-1 (Prokaryotes > Bacteria > Enterobacteria > Klebsiella)
Genes are placed on KEGG's reference pathway by orthology. The organism may not use every step.
Class: Metabolism > Xenobiotics biodegradation and metabolism

Reactions
epsilon-Caprolactone => 6-Hydroxyhexanoic acid. epsilon-Caprolactone + H2O <=> 6-Hydroxyhexanoic acid (R03751, EC 3.1.1.17). Catalysed by gluconolactonase: A593_10130.
5-Carboxy-2-pentenoyl-CoA => (3S)-3-Hydroxyadipyl-CoA. 5-Carboxy-2-pentenoyl-CoA + H2O <=> (3S)-3-Hydroxyadipyl-CoA (R06942, EC 4.2.1.17). Catalysed by enoyl-CoA hydratase: A593_21875; 3-hydroxyacyl-CoA dehydrogenase / enoyl-CoA hydratase / 3-hydroxybutyryl-CoA epimerase: fadJ (A593_03500); 3-hydroxyacyl-CoA dehydrogenase / enoyl-CoA hydratase / 3-hydroxybutyryl-CoA epimerase / enoyl-CoA isomerase: fadB (A593_11810).
(3S)-3-Hydroxyadipyl-CoA => 3-Oxoadipyl-CoA. (3S)-3-Hydroxyadipyl-CoA + NAD+ <=> 3-Oxoadipyl-CoA + NADH + H+ (R06941, EC 1.1.1.35). Catalysed by 3-hydroxyacyl-CoA dehydrogenase / enoyl-CoA hydratase / 3-hydroxybutyryl-CoA epimerase: fadJ; 3-hydroxyacyl-CoA dehydrogenase / enoyl-CoA hydratase / 3-hydroxybutyryl-CoA epimerase / enoyl-CoA isomerase: fadB.
